One subsystem of Lactobacillus plantarum strain BDGP2 (Tjmoutinho/Lactobacillus), a genome-scale metabolic model of Lactiplantibacillus plantarum: 3 reactions and 2 genes.
The model file names no subsystems; reactions are grouped by the subsystem or pathway that their identifiers have in BiGG, VMH, KEGG or MetaCyc, so a group may be only a fragment of its pathway.

1. (R,R)-Butane-2,3-diol:NAD+ oxidoreductase, EC 1.1.1.4
   NAD + BDOH <-> NADH + H+ + ACTN  (cytosol)
   Genes: 1590_._549_._peg_._3476

2. (R)-Acetoin racemase, EC 5.1.2.4
   ACTN <-> (S)-Acetoin  (cytosol)
   Genes: 1590_._549_._peg_._1031

3. Acetoin:NAD+ oxidoreductase, EC 1.1.1.-, 1.1.1.304, 1.1.1.5
   NAD + ACTN <-> NADH + H+ + DTYL  (cytosol)
   Genes: 1590_._549_._peg_._3476

Genes: 1590_._549_._peg_._3476, 1590_._549_._peg_._1031

Subsystem: Butanoate metabolism